ModelinRefCondition_suc6p (SystemsBioinformatics/cbmpy): Folate Metabolism
Organism: an organism or community that the file does not name
12 reactions.
The model file names no subsystems; reactions are grouped by the subsystem or pathway that their identifiers have in BiGG, VMH, KEGG or MetaCyc, so a group may be only a fragment of its pathway.

- ATP + 2-Amino-4-hydroxy-6-hydroxymethyl-7,8-dihydropteridine -> H+ + AMP + 2-Amino-4-hydroxy-6-hydroxymethyl-7,8-dihydropteridine diphosphate in the cytosol. 2-amino-4-hydroxy-6-hydroxymethyldihydropteridine diphosphokinase, no gene assigned.
- 2-Amino-4-hydroxy-6-hydroxymethyl-7,8-dihydropteridine diphosphate + 4-Aminobenzoate -> Diphosphate + Dihydropteroate in the cytosol. dihydropteroate synthase (EC 2.5.1.15), no gene assigned.
- H+ + 5-Formyltetrahydrofolate <-> H2O + 5,10-Methenyltetrahydrofolate in the cytosol. aminomethyltransferase, no gene assigned.
- H2O + 5,10-Methenyltetrahydrofolate <-> H+ + 10-Formyltetrahydrofolate in the cytosol. methenyltetrahydrofolate cyclohydrolase (EC 1.5.1.15, 3.5.4.9), no gene assigned.
- H2O + 10-Formyltetrahydrofolate -> H+ + 5,6,7,8-Tetrahydrofolate + Formate in the cytosol. formyltetrahydrofolate deformylase (EC 3.5.1.10), no gene assigned.
- ATP + 5,6,7,8-Tetrahydrofolate + Formate -> ADP + Phosphate + 10-Formyltetrahydrofolate in the cytosol. formate-tetrahydrofolate ligase (EC 6.3.4.3), no gene assigned.
- NAD+ + 5,6,7,8-Tetrahydrofolate + Glycine -> NADH + CO2 + Ammonium + 5,10-Methylenetetrahydrofolate in the cytosol. Glycine Cleavage System (EC 1.4.4.2, 1.8.1.4, 2.1.2.10), no gene assigned.
- 2 H+ + NADH + 5,10-Methylenetetrahydrofolate -> NAD+ + 5-Methyltetrahydrofolate in the cytosol. 5,10-methylenetetrahydrofolate reductase (NADH) (EC 1.5.1.20), no gene assigned.
- NADP+ + 5,10-Methylenetetrahydrofolate -> NADPH + 5,10-Methenyltetrahydrofolate in the cytosol. methylenetetrahydrofolate dehydrogenase (NADP) (EC 1.5.1.5), no gene assigned.
- NAD+ + 5,10-Methylenetetrahydrofolate -> NADH + 5,10-Methenyltetrahydrofolate in the cytosol. methylenetetrahydrofolate dehydrogenase (NAD) (EC 1.5.1.15), no gene assigned.
- ATP + L-Glutamate + 5,6,7,8-Tetrahydrofolate <-> ADP + H+ + Phosphate + Tetrahydrofolyl-[Glu](2) in the cytosol. Tetrahydrofolate_L-glutamate gamma-ligase (ADP-forming) (EC 6.3.2.17), no gene assigned.
- NAD+ + H2O + Glycolaldehyde -> 2 H+ + NADH + Glycolate in the cytosol. Glycolaldehyde dehydrogenase (EC 1.2.1.21), no gene assigned.